One subsystem of AA4 (Toepfer-Lab/C7-maize-syncom), a genome-scale metabolic model of an organism or community that the file does not name: 3 reactions and 2 genes.
The model file names no subsystems; reactions are grouped by the subsystem or pathway that their identifiers have in BiGG, VMH, KEGG or MetaCyc, so a group may be only a fragment of its pathway.

- Formaldehyde + H2O + Nicotinamide adenine dinucleotide -> Formate + 2 H+ + Nicotinamide adenine dinucleotide - reduced in the cytosol. Aldehyde dehydrogenase  formaldehyde  NAD (EC 1.2.1.46), encoded by WP_044857446.1.
- Carboxymycobactin T (R=8 carbon, final carbon is carboxyl group) [cytosol] + Iron (Fe3+) [extracellular space] -> Iron(III) chelated carboxymycobactin T (R=8 carbon, final carbon is carboxyl group) [cytosol]. CMCBTFL, encoded by WP_047955174.1.
- Iron(III) chelated carboxymycobactin T (R=8 carbon, final carbon is carboxyl group) -> Carboxymycobactin T (R=8 carbon, final carbon is carboxyl group) + Iron (Fe3+) in the cytosol. CMCBTFU, encoded by WP_047955174.1.

Genes: WP_044857446.1, WP_047955174.1

Subsystem: Redox Metabolism